One subsystem of Deinococcus radiodurans R1 SEED model (ModelSEED/ProjectNotebooks), a genome-scale metabolic model of Deinococcus radiodurans R1 = ATCC 13939 = DSM 20539: 4 reactions and 4 genes.

1. L-Arginine carboxy-lyase, EC 4.1.1.19
   L-Arginine + H+ -> CO2 + Agmatine  (cytosol)
   Genes: peg.426

2. Agmatine iminohydrolase, EC 3.5.3.12
   H2O + Agmatine -> NH3 + N-Carbamoylputrescine  (cytosol)
   Genes: peg.2539

3. N-Carbamoylputrescine amidohydrolase, EC 3.5.1.53
   H2O + 2 H+ + N-Carbamoylputrescine -> CO2 + NH3 + Putrescine  (cytosol)
   Genes: peg.2714

4. Methylthioadenosine methylthioribohydrolase, EC 3.2.2.9
   H2O + 5-Methylthioadenosine <-> Adenine + 5-Methylthio-D-ribose  (cytosol)
   Genes: peg.1633

Subsystem: Polyamine Metabolism